Hyphomicrobium-nitrativorans (paromita98/RECONSTRUCTION-OF-GENOME-SCALE-METABOLIC-MODEL): adenosylcobinamide-GDP biosynthesis from cobyrinate a,c-diamide
Organism: Hyphomicrobium nitrativorans
8 reactions and 1 gene.

1. ATP:cob(I)yrinic acid-a,c-diamide Cobeta-adenosyltransferase, EC 2.5.1.17
   ATP + Cob(I)yrinate diamide ⇌ Triphosphate + Adenosyl cobyrinate diamide  (cytosol)

2. ATP:cobinamide Cobeta-adenosyltransferase, EC 2.5.1.17
   ATP + Cobinamide ⇌ Triphosphate + Adenosyl cobinamide  (cytosol)

3. ATP:cob(I)alamin Co-beta-adenosyltransferase, EC 2.5.1.17
   ATP + Cbl ⇌ Triphosphate + Calomide  (cytosol)

4. adenosylcobyric acid synthase (glutamine-hydrolysing), EC 6.3.5.10
   4 H2O + 4 ATP + 4 L-Glutamine + Adenosyl cobyrinate diamide → 4 H+ + 4 ADP + 4 Phosphate + 4 L-Glutamate + Adenosylcobyric acid  (cytosol)
   Genes: NC_022997_1_1515405_1516850

5. adenosylcobyric acid:(R)-1-aminopropan-2-yl phosphate ligase, EC 6.3.1.10
   ATP + Adenosylcobyric acid + (R)-1-Aminopropan-2-yl phosphate → H+ + ADP + Phosphate + Adenosyl cobinamide phosphate  (cytosol)

6. Adenosyl cobinamide phosphate guanyltransferase, EC 2.7.7.62
   GTP + Adenosyl cobinamide phosphate ⇌ PPi + Adenosylcobinamide-GDP  (cytosol)

7. adenosylcobyric acid:(R)-1-aminopropan-2-ol ligase (ADP-forming), EC 6.3.1.10
   ATP + Adenosylcobyric acid + 1-Aminopropan-2-ol → H+ + ADP + Phosphate + Adenosyl cobinamide  (cytosol)

8. cob(I)alamin adenosyltransferase, EC 2.5.1.17
   H2O + ATP + Cbl → H+ + Phosphate + PPi + Calomide  (cytosol)